Cardiolipin Biosynthesis CL(i-12:0/i-20:0/i-24:0/i-19:0) (SMP0053966, PW054874)

Organism: Homo sapiens
Category: Disease

Description
Cardiolipin (CL) is an important component of the inner mitochondrial membrane where it constitutes about 20% of the total lipid composition. It is essential for the optimal function of numerous enzymes that are involved in mitochondrial energy metabolism. (Wikipedia) Cardiolipin biosynthesis occurs mainly in the mitochondria, but there also exists an alternative synthesis route for CDP-diacylglycerol that takes place in the endoplasmic reticulum. This second route may supplement this pathway. All membrane-localized enzymes are coloured dark green in the image. First, dihydroxyacetone phosphate (or glycerone phosphate) from glycolysis is used by the cytosolic enzyme glycerol-3-phosphate dehydrogenase [NAD(+)] to synthesize sn-glycerol 3-phosphate. Second, the mitochondrial outer membrane enzyme glycerol-3-phosphate acyltransferase esterifies an acyl-group to the sn-1 position of sn-glycerol 3-phosphate to form 1-acyl-sn-glycerol 3-phosphate (lysophosphatidic acid or LPA). Third, the enzyme 1-acyl-sn-glycerol-3-phosphate acyltransferase converts LPA into phosphatidic acid (PA or 1,2-diacyl-sn-glycerol 3-phosphate) by esterifying an acyl-group to the sn-2 position of the glycerol backbone. PA is then transferred to the inner mitochondrial membrane to continue cardiolipin synthesis. Fourth, magnesium-dependent phosphatidate cytidylyltransferase catalyzes the conversion of PA into CDP-diacylglycerol. Fifth, CDP-diacylglycerol--glycerol-3-phosphate 3-phosphatidyltransferase synthesizes phosphatidylglycerophosphate (PGP). Sixth, phosphatidylglycerophosphatase and protein-tyrosine phosphatase dephosphorylates PGP to form phosphatidylglycerol (PG). Last, cardiolipin synthase catalyzes the synthesis of cardiolipin by transferring a phosphatidyl group from a second CDP-diacylglycerol to PG. It requires a divalent metal cation cofactor. Newly synthesized cardiolipins undergo remodeling, a process carried out by the enzyme tafazzin. A mutated tafazzin gene disrupts this post-synthetic remodeling and causes Barth syndrome (BTHS), an X-linked human disease (PMID: 16973164). BTHS patients seem to lack acyl specificity and consequently, many potential cardiolipin species can exist (PMID: 16226238).

Proteins
Phosphatidate cytidylyltransferase 2 (CDS2, O95674); Cardiolipin synthase (CRLS1, Q9UJA2); CDP-diacylglycerol--glycerol-3-phosphate 3-phosphatidyltransferase, mitochondrial (PGS1, Q32NB8); Glycerol-3-phosphate acyltransferase 1, mitochondrial (GPAM, Q9HCL2); Glycerol-3-phosphate dehydrogenase [NAD(+)], cytoplasmic (GPD1, P21695); Phosphatidylglycerophosphatase and protein-tyrosine phosphatase 1 (PTPMT1, Q8WUK0); 1-acyl-sn-glycerol-3-phosphate acyltransferase epsilon (AGPAT5, Q9NUQ2)

Metabolites
CDP-DG(i-12:0/i-20:0); CDP-DG(i-24:0/i-19:0); CL(i-12:0/i-20:0/i-24:0/i-19:0); Coenzyme A; Cytidine monophosphate; Cytidine triphosphate; Dihydroxyacetone phosphate; Glycerol 3-phosphate; Hydrogen Ion; Isododecanoyl-CoA; Isoeicosanoyl-CoA; LPA(i-12:0/0:0); NAD; NADH; PA(i-12:0/i-20:0); PG(i-12:0/i-20:0); PGP(i-12:0/i-20:0); Phosphate; Pyrophosphate; Water

Steps
1. NADH + Dihydroxyacetone phosphate + Hydrogen Ion => NAD + Glycerol 3-phosphate; enzyme: Glycerol-3-phosphate dehydrogenase [NAD(+)], cytoplasmic (GPD1)
2. Isododecanoyl-CoA + Glycerol 3-phosphate => Coenzyme A + LPA(i-12:0/0:0); enzyme: Glycerol-3-phosphate acyltransferase 1, mitochondrial (GPAM)
3. LPA(i-12:0/0:0) + Isoeicosanoyl-CoA => Coenzyme A + PA(i-12:0/i-20:0); enzyme: 1-acyl-sn-glycerol-3-phosphate acyltransferase epsilon (AGPAT5)
4. Cytidine triphosphate + PA(i-12:0/i-20:0) => CDP-DG(i-12:0/i-20:0) + Pyrophosphate; enzyme: Phosphatidate cytidylyltransferase 2 (CDS2); EC 2.7.7.41
5. CDP-DG(i-12:0/i-20:0) + Glycerol 3-phosphate => Cytidine monophosphate + PGP(i-12:0/i-20:0); enzyme: CDP-diacylglycerol--glycerol-3-phosphate 3-phosphatidyltransferase, mitochondrial (PGS1); EC 2.7.8.5
6. Water + PGP(i-12:0/i-20:0) => Phosphate + PG(i-12:0/i-20:0); enzyme: Phosphatidylglycerophosphatase and protein-tyrosine phosphatase 1 (PTPMT1)
7. CDP-DG(i-24:0/i-19:0) + PG(i-12:0/i-20:0) => Cytidine monophosphate + CL(i-12:0/i-20:0/i-24:0/i-19:0); enzyme: Cardiolipin synthase (CRLS1)

Linked pathways
Glycolysis via Dihydroxyacetone phosphate

References
PMID 16678169, PMID 21173190, PMID 22409430, PMID 18238778, PMID 16460752, PMID 24549054, PMID 7772607, PMID 14702039, PMID 17974005